# Biosynthesis of secondary metabolites - Pantoea ananatis PA13 (part 3 of 3)
KEGG pathway paq01110
Organism: Pantoea ananatis PA13 (Prokaryotes > Bacteria > Enterobacteria > Pantoea)
Derived from the reference map by orthology, which does not show that the pathway is active here.

Further reactions
  N-Acetyl-L-glutamate 5-semialdehyde <=> N-Acetyl-L-glutamate 5-phosphate. N-Acetyl-L-glutamate 5-semialdehyde + Orthophosphate + NADP+ <=> N-Acetyl-L-glutamate 5-phosphate + NADPH + H+ (R03443, EC 1.2.1.38). Catalysed by N-acetyl-gamma-glutamyl-phosphate reductase: PAGR_g0190.
  L-Ornithine <=> Putrescine. L-Ornithine <=> Putrescine + CO2 (R00670, EC 4.1.1.17). Catalysed by ornithine decarboxylase: PAGR_g0845.
  S-Adenosylmethioninamine + Putrescine <=> Spermidine. S-Adenosylmethioninamine + Putrescine <=> 5'-Methylthioadenosine + Spermidine (R01920, EC 2.5.1.16). Catalysed by spermidine synthase: PAGR_g3442.
  sn-Glycerol 3-phosphate <=> Glycerone phosphate. sn-Glycerol 3-phosphate + NAD+ <=> Glycerone phosphate + NADH + H+ (R00842, EC 1.1.1.94). Catalysed by glycerol-3-phosphate dehydrogenase (NAD(P)+): PAGR_g0155.
  sn-Glycerol 3-phosphate <=> Glycerone phosphate. sn-Glycerol 3-phosphate + NADP+ <=> Glycerone phosphate + NADPH + H+ (R00844, EC 1.1.1.94). Catalysed by glycerol-3-phosphate dehydrogenase (NAD(P)+): PAGR_g0155.
  sn-Glycerol 3-phosphate <=> Glycerone phosphate. sn-Glycerol 3-phosphate + FAD <=> Glycerone phosphate + FADH2 (R00848, EC 1.1.5.3). Catalysed by glycerol-3-phosphate dehydrogenase: PAGR_g0338.
  sn-Glycerol 3-phosphate <=> 1-Acyl-sn-glycerol 3-phosphate. sn-Glycerol 3-phosphate + Acyl-CoA <=> 1-Acyl-sn-glycerol 3-phosphate + CoA (R00851, EC 2.3.1.15). Catalysed by glycerol-3-phosphate O-acyltransferase: PAGR_g4021.
  sn-Glycerol 3-phosphate <=> 1-Acyl-sn-glycerol 3-phosphate. Acyl phosphate + sn-Glycerol 3-phosphate <=> 1-Acyl-sn-glycerol 3-phosphate + Orthophosphate (R12241, EC 2.3.1.275). Catalysed by acyl phosphate:glycerol-3-phosphate acyltransferase: PAGR_g0692.
  D-Ribulose 5-phosphate <=> D-Xylulose 5-phosphate (R01529, EC 5.1.3.1). Catalysed by ribulose-phosphate 3-epimerase: PAGR_g0370.
  2-Polyprenyl-6-methoxyphenol <=> 2-Polyprenyl-6-methoxy-1,4-benzoquinone. 2-Polyprenyl-6-methoxyphenol + Oxygen <=> 2-Polyprenyl-6-methoxy-1,4-benzoquinone + H2O (R08773, EC 1.14.13.-). Catalysed by 2-octaprenyl-6-methoxyphenol hydroxylase: PAGR_g0891.
  2-Polyprenyl-6-methoxy-1,4-benzoquinone <=> 2-Polyprenyl-3-methyl-6-methoxy-1,4-benzoquinone. 2-Polyprenyl-6-methoxy-1,4-benzoquinone + S-Adenosyl-L-methionine <=> 2-Polyprenyl-3-methyl-6-methoxy-1,4-benzoquinone + S-Adenosyl-L-homocysteine (R08774). Catalysed by demethylmenaquinone methyltransferase / 2-methoxy-6-polyprenyl-1,4-benzoquinol methylase: PAGR_g4088.
  2-Polyprenyl-3-methyl-6-methoxy-1,4-benzoquinone <=> 2-Polyprenyl-3-methyl-5-hydroxy-6-methoxy-1,4-benzoquinone. 2-Polyprenyl-3-methyl-6-methoxy-1,4-benzoquinone + Reduced acceptor + Oxygen <=> 2-Polyprenyl-3-methyl-5-hydroxy-6-methoxy-1,4-benzoquinone + Acceptor + H2O (R08775, EC 1.14.13.-). Catalysed by 3-demethoxyubiquinol 3-hydroxylase: PAGR_g3017.
  D-Fructose 6-phosphate <=> D-Fructose 1,6-bisphosphate. ATP + D-Fructose 6-phosphate <=> ADP + D-Fructose 1,6-bisphosphate (R00756, EC 2.7.1.11). Catalysed by 6-phosphofructokinase 1: PAGR_g0164, PAGR_g2247.
  D-Fructose 1,6-bisphosphate <=> Glycerone phosphate + D-Glyceraldehyde 3-phosphate (R01068, EC 4.1.2.13). Catalysed by fructose-bisphosphate aldolase, class II: PAGR_g0612, PAGR_g0714, PAGR_g0715, PAGR_g0879, PAGR_g1648, PAGR_g2244.
  D-Glyceraldehyde 3-phosphate <=> Glycerone phosphate (R01015, EC 5.3.1.1). Catalysed by triosephosphate isomerase (TIM): PAGR_g0167.
  D-Glyceraldehyde 3-phosphate <=> 3-Phospho-D-glyceroyl phosphate. D-Glyceraldehyde 3-phosphate + Orthophosphate + NAD+ <=> 3-Phospho-D-glyceroyl phosphate + NADH + H+ (R01061, EC 1.2.1.12). Catalysed by glyceraldehyde 3-phosphate dehydrogenase (phosphorylating): PAGR_g1985.
  D-Glyceraldehyde 3-phosphate + D-Fructose 6-phosphate <=> D-Erythrose 4-phosphate + D-Xylulose 5-phosphate. D-Fructose 6-phosphate + D-Glyceraldehyde 3-phosphate <=> D-Erythrose 4-phosphate + D-Xylulose 5-phosphate (R01067, EC 2.2.1.1). Catalysed by transketolase: PAGR_g0876, PAGR_g1244.
  D-Glyceraldehyde 3-phosphate + Sedoheptulose 7-phosphate <=> D-Xylulose 5-phosphate + D-Ribose 5-phosphate. Sedoheptulose 7-phosphate + D-Glyceraldehyde 3-phosphate <=> D-Ribose 5-phosphate + D-Xylulose 5-phosphate (R01641, EC 2.2.1.1). Catalysed by transketolase: PAGR_g0876, PAGR_g1244.
  D-Ribose 5-phosphate <=> 5-Phospho-alpha-D-ribose 1-diphosphate. ATP + D-Ribose 5-phosphate <=> AMP + 5-Phospho-alpha-D-ribose 1-diphosphate (R01049, EC 2.7.6.1). Catalysed by ribose-phosphate pyrophosphokinase: PAGR_g2469.
  D-Fructose 6-phosphate <=> D-Fructose 1,6-bisphosphate. D-Fructose 1,6-bisphosphate + H2O <=> D-Fructose 6-phosphate + Orthophosphate (R00762, EC 3.1.3.11). Catalysed by fructose-1,6-bisphosphatase II: PAGR_g0171; fructose-1,6-bisphosphatase I: PAGR_g0529.
  2-Oxoadipate <=> Glutaryl-CoA. 2-Oxoadipate + CoA + NAD+ <=> Glutaryl-CoA + CO2 + NADH + H+ (R01933, EC 1.2.1.-). Catalysed by dihydrolipoyl dehydrogenase: PAGR_g3453; 2-oxoglutarate dehydrogenase E2 component (dihydrolipoamide succinyltransferase): PAGR_g2983.
  Indole <=> L-Tryptophan. L-Serine + Indole <=> L-Tryptophan + H2O (R00674, EC 4.2.1.20). Catalysed by tryptophan synthase alpha chain: PAGR_g2024; tryptophan synthase beta chain: PAGR_g2025.
  S-Adenosyl-L-methionine <=> S-Adenosylmethioninamine. S-Adenosyl-L-methionine + H+ <=> S-Adenosylmethioninamine + CO2 (R00178, EC 4.1.1.50). Catalysed by S-adenosylmethionine decarboxylase: PAGR_g3443.
  Shikimate <=> 3-Dehydroshikimate. Shikimate + PQQ <=> 3-Dehydroshikimate + PQQH2 (R02415, EC 1.1.5.8). Catalysed by quinate dehydrogenase (quinone): PAGR_g1174.
  Urea <=> Urea-1-carboxylate. ATP + Urea + HCO3- <=> ADP + Orthophosphate + Urea-1-carboxylate (R00774, EC 6.3.4.6). Catalysed by urea/guanidine carboxylase: PAGR_g3552, PAGR_p152.
  Urea-1-carboxylate <=> CO2. Urea-1-carboxylate + H2O <=> 2 CO2 + 2 Ammonia (R00005, EC 3.5.1.54). Catalysed by allophanate hydrolase: PAGR_g3551.
  L-Arginine <=> Agmatine. L-Arginine <=> Agmatine + CO2 (R00566, EC 4.1.1.19). Catalysed by arginine decarboxylase: PAGR_g0873.
  Agmatine <=> Putrescine. Agmatine + H2O <=> Putrescine + Urea (R01157, EC 3.5.3.11). Catalysed by agmatinase: PAGR_g0874.
  Prephenate <=> 3-(4-Hydroxyphenyl)pyruvate. Prephenate + NAD+ <=> 3-(4-Hydroxyphenyl)pyruvate + CO2 + NADH + H+ (R01728, EC 1.3.1.12). Catalysed by chorismate mutase / prephenate dehydrogenase: PAGR_g1019.
  Isocitrate <=> Oxalosuccinate. Isocitrate + NADP+ <=> Oxalosuccinate + NADPH + H+ (R01899, EC 1.1.1.42). Catalysed by isocitrate dehydrogenase: PAGR_g2628.
  Oxalosuccinate <=> 2-Oxoglutarate. Oxalosuccinate <=> 2-Oxoglutarate + CO2 (R00268, EC 1.1.1.42). Catalysed by isocitrate dehydrogenase: PAGR_g2628.
  (S)-Malate <=> Oxaloacetate. (S)-Malate + Quinone <=> Oxaloacetate + Hydroquinone (R00361, EC 1.1.5.4). Catalysed by malate dehydrogenase (quinone): PAGR_g0226, PAGR_p199.
  (S)-Malate <=> Fumarate. (S)-Malate <=> Fumarate + H2O (R01082, EC 4.2.1.2). Catalysed by fumarate hydratase, class I: PAGR_p206; fumarate hydratase, class II: PAGR_g2277.
  D-Glucose 1-phosphate <=> alpha-D-Glucose 6-phosphate (R00959, EC 5.4.2.2). Catalysed by phosphoglucomutase: PAGR_g3003.
  alpha-D-Glucose 6-phosphate <=> beta-D-Glucose 6-phosphate (R02739, EC 5.1.3.15, 5.3.1.9). Catalysed by glucose-6-phosphate 1-epimerase: PAGR_g1984; glucose-6-phosphate isomerase: PAGR_g4029.
  beta-D-Glucose 6-phosphate <=> D-Glucono-1,5-lactone 6-phosphate. beta-D-Glucose 6-phosphate + NADP+ <=> D-Glucono-1,5-lactone 6-phosphate + NADPH + H+ (R02736, EC 1.1.1.363, 1.1.1.49). Catalysed by glucose-6-phosphate 1-dehydrogenase: PAGR_g1904, PAGR_p105.
  D-Glucono-1,5-lactone 6-phosphate <=> 6-Phospho-D-gluconate. D-Glucono-1,5-lactone 6-phosphate + H2O <=> 6-Phospho-D-gluconate (R02035, EC 3.1.1.31). Catalysed by 6-phosphogluconolactonase: PAGR_g2948, PAGR_p151.
  6-Phospho-D-gluconate <=> D-Ribulose 5-phosphate. 6-Phospho-D-gluconate + NADP+ <=> D-Ribulose 5-phosphate + CO2 + NADPH + H+ (R01528, EC 1.1.1.44). Catalysed by 6-phosphogluconate dehydrogenase: PAGR_g1548, PAGR_p106.
  6-Phospho-D-gluconate <=> D-Ribulose 5-phosphate. 6-Phospho-D-gluconate + NAD+ <=> D-Ribulose 5-phosphate + CO2 + NADH + H+ (R10221, EC 1.1.1.343). Catalysed by 6-phosphogluconate dehydrogenase: PAGR_g1548, PAGR_p106.
  beta-D-Glucose 6-phosphate <=> D-Glucono-1,5-lactone 6-phosphate. beta-D-Glucose 6-phosphate + NAD+ <=> D-Glucono-1,5-lactone 6-phosphate + NADH + H+ (R10907, EC 1.1.1.363). Catalysed by glucose-6-phosphate 1-dehydrogenase: PAGR_g1904, PAGR_p105.
  alpha-D-Glucose 6-phosphate <=> beta-D-Fructose 6-phosphate (R02740, EC 5.3.1.9). Catalysed by glucose-6-phosphate isomerase: PAGR_g4029.
  alpha-D-Glucose 6-phosphate <=> D-Fructose 6-phosphate (R13199, EC 5.3.1.9). Catalysed by glucose-6-phosphate isomerase: PAGR_g4029.
  D-Glucose 1-phosphate <=> D-Glucose 6-phosphate (R08639, EC 5.4.2.2). Catalysed by phosphoglucomutase: PAGR_g3003.
  D-Glucose 6-phosphate <=> D-Glucose. ATP + D-Glucose <=> ADP + D-Glucose 6-phosphate (R00299, EC 2.7.1.2). Catalysed by glucokinase: PAGR_g1281.
  D-Glucose <=> D-Glucono-1,5-lactone. D-Glucose + Quinone <=> D-Glucono-1,5-lactone + Hydroquinone (R00305, EC 1.1.5.9). Catalysed by glucose dehydrogenase: PAGR_p190.
  D-Glucono-1,5-lactone <=> D-Gluconic acid. D-Glucono-1,5-lactone + H2O <=> D-Gluconic acid (R01519, EC 3.1.1.17). Catalysed by gluconolactonase: PAGR_g1085, PAGR_g3912.
  D-Gluconic acid <=> 6-Phospho-D-gluconate. ATP + D-Gluconic acid <=> ADP + 6-Phospho-D-gluconate (R01737, EC 2.7.1.12). Catalysed by gluconokinase: PAGR_g0329.
  D-Glucose <=> D-Glucono-1,5-lactone. D-Glucose + Ubiquinone <=> D-Glucono-1,5-lactone + Ubiquinol (R06620, EC 1.1.5.2). Catalysed by quinoprotein glucose dehydrogenase: PAGR_g3962.
  D-Glucose 6-phosphate <=> D-Fructose 6-phosphate (R00771, EC 5.3.1.9). Catalysed by glucose-6-phosphate isomerase: PAGR_g4029.
  1D-myo-Inositol 3-phosphate <=> myo-Inositol. 1D-myo-Inositol 3-phosphate + H2O <=> myo-Inositol + Orthophosphate (R01187, EC 3.1.3.25). Catalysed by myo-inositol-1(or 4)-monophosphatase: PAGR_g0259, PAGR_g1155, PAGR_g3245, PAGR_g3794.
  myo-Inositol <=> 2,4,6/3,5-Pentahydroxycyclohexanone. myo-Inositol + NAD+ <=> 2,4,6/3,5-Pentahydroxycyclohexanone + NADH + H+ (R01183, EC 1.1.1.18). Catalysed by myo-inositol 2-dehydrogenase / D-chiro-inositol 1-dehydrogenase: PAGR_g0298.
  Starch <=> D-Glucose 1-phosphate. Starch + Orthophosphate <=> Amylose + D-Glucose 1-phosphate (R02111, EC 2.4.1.1). Catalysed by glycogen phosphorylase: PAGR_g0337, PAGR_g0342, PAGR_g2189; 4-alpha-glucanotransferase: PAGR_g0343, PAGR_g2190.
  Starch <=> Maltose + Dextrin. Starch <=> Dextrin + Maltose (R02112, EC 3.2.1.1). Catalysed by alpha-amylase: PAGR_g1755.
  Maltodextrin <=> Maltose. Maltodextrin + H2O <=> Maltose (R11262, EC 3.2.1.1). Catalysed by alpha-amylase: PAGR_g1755.
  alpha,alpha-Trehalose <=> D-Glucose. alpha,alpha-Trehalose + H2O <=> 2 D-Glucose (R00010, EC 3.2.1.28). Catalysed by alpha,alpha-trehalase: PAGR_g0830, PAGR_g2590.
  L-Homoserine <=> O-Succinyl-L-homoserine. Succinyl-CoA + L-Homoserine <=> CoA + O-Succinyl-L-homoserine (R01777, EC 2.3.1.46). Catalysed by homoserine O-succinyltransferase/O-acetyltransferase: PAGR_g4043.
  O-Succinyl-L-homoserine <=> Succinate + L-Cystathionine. O-Succinyl-L-homoserine + L-Cysteine <=> L-Cystathionine + Succinate (R03260, EC 2.5.1.48). Catalysed by cystathionine gamma-synthase: PAGR_g0184.
  Succinate <=> Fumarate. Succinate + NAD+ <=> Fumarate + NADH + H+ (R00402, EC 1.3.1.6). Catalysed by fumarate reductase (NADH): PAGR_p204.
  Succinate <=> Succinyl-CoA. ATP + Succinate + CoA <=> ADP + Orthophosphate + Succinyl-CoA (R00405, EC 6.2.1.5). Catalysed by succinyl-CoA synthetase alpha subunit: PAGR_g2981; succinyl-CoA synthetase beta subunit: PAGR_g2982.
  Succinate <=> Fumarate. Quinone + Succinate <=> Hydroquinone + Fumarate (R02164, EC 1.3.5.1). Catalysed by succinate dehydrogenase flavoprotein subunit: PAGR_g2986; succinate dehydrogenase iron-sulfur subunit: PAGR_g2985; succinate dehydrogenase cytochrome b subunit: PAGR_g2988; succinate dehydrogenase membrane anchor subunit: PAGR_g2987.
  L-Threonine <=> Glycine. L-Threonine <=> Glycine + Acetaldehyde (R00751, EC 4.1.2.48). Catalysed by threonine aldolase: PAGR_g2819.
  L-Threonine <=> 2-Oxobutanoate. L-Threonine <=> 2-Oxobutanoate + Ammonia (R00996, EC 4.3.1.19). Catalysed by threonine dehydratase: PAGR_g0208, PAGR_g0562, PAGR_g3316.
  Links Echinenone and 3'-Hydroxyechinenone. Echinenone + 2 Reduced ferredoxin + H+ + Oxygen <=> 3'-Hydroxyechinenone + 2 Oxidized ferredoxin + H2O (R07561, EC 1.14.15.24). Catalysed by beta-carotene 3-hydroxylase: PAGR_p229.
  Links 3'-Hydroxyechinenone and Adonixanthin. 3'-Hydroxyechinenone + 2 Reduced ferredoxin + H+ + Oxygen <=> Adonixanthin + 2 Oxidized ferredoxin + H2O (R07569, EC 1.14.15.24). Catalysed by beta-carotene 3-hydroxylase: PAGR_p229.
  Echinenone <=> 3-Hydroxyechinenone. Echinenone + 2 Reduced ferredoxin + H+ + Oxygen <=> 3-Hydroxyechinenone + 2 Oxidized ferredoxin + H2O (R07562, EC 1.14.15.24). Catalysed by beta-carotene 3-hydroxylase: PAGR_p229.
  3-Hydroxyechinenone <=> Adonixanthin. 3-Hydroxyechinenone + 2 Reduced ferredoxin + H+ + Oxygen <=> Adonixanthin + 2 Oxidized ferredoxin + H2O (R07570, EC 1.14.15.24). Catalysed by beta-carotene 3-hydroxylase: PAGR_p229.
  Zeaxanthin <=> Zeaxanthin diglucoside. Zeaxanthin + 2 UDP-glucose <=> Zeaxanthin diglucoside + 2 UDP (R07574, EC 2.4.1.276). Catalysed by zeaxanthin glucosyltransferase: PAGR_p226.
  Penicillin <=> Penicilloic acid. Penicillin + H2O <=> Penicilloic acid (R06363, EC 3.5.2.6). Catalysed by beta-lactamase class A: PAGR_g2350.
  Fe-coproporphyrin III <=> Coproporphyrin III. Fe-coproporphyrin III + 2 H+ <=> Coproporphyrin III + Fe2+ (R11329, EC 4.99.1.9). Catalysed by protoporphyrin/coproporphyrin ferrochelatase: PAGR_g1711.
  Aminofructose 6-phosphate <=> Iminoerythrose 4-phosphate. Aminofructose 6-phosphate + D-Ribose 5-phosphate <=> Iminoerythrose 4-phosphate + Sedoheptulose 7-phosphate (R06590, EC 2.2.1.1). Catalysed by transketolase: PAGR_g0876, PAGR_g1244.
  AMP <=> ADP. ATP + AMP <=> 2 ADP (R00127, EC 2.7.4.3). Catalysed by adenylate kinase: PAGR_g3174.
  IMP <=> 1-(5'-Phosphoribosyl)-5-formamido-4-imidazolecarboxamide. IMP + H2O <=> 1-(5'-Phosphoribosyl)-5-formamido-4-imidazolecarboxamide (R01127, EC 3.5.4.10). Catalysed by phosphoribosylaminoimidazolecarboxamide formyltransferase / IMP cyclohydrolase: PAGR_g4048.
  IMP <=> Xanthosine 5'-phosphate. IMP + NAD+ + H2O <=> Xanthosine 5'-phosphate + NADH + H+ (R01130, EC 1.1.1.205). Catalysed by IMP dehydrogenase: PAGR_g1178.
  Xanthosine 5'-phosphate <=> Xanthine. Xanthosine 5'-phosphate + Diphosphate <=> Xanthine + 5-Phospho-alpha-D-ribose 1-diphosphate (R02142, EC 2.4.2.22, 2.4.2.8). Catalysed by hypoxanthine phosphoribosyltransferase: PAGR_g3438; xanthine phosphoribosyltransferase: PAGR_g3313.
  Xanthosine 5'-phosphate <=> Xanthosine. Xanthosine 5'-phosphate + H2O <=> Xanthosine + Orthophosphate (R02719, EC 3.1.3.5). Catalysed by 5'-nucleotidase: PAGR_g3015; 5'/3'-nucleotidase: PAGR_g0990; 5'-nucleotidase / UDP-sugar diphosphatase: PAGR_g3171.
  Xanthosine <=> Xanthine. Xanthosine + Orthophosphate <=> Xanthine + alpha-D-Ribose 1-phosphate (R02297, EC 2.4.2.1). Catalysed by purine-nucleoside phosphorylase: PAGR_g0782; purine/pyrimidine-nucleoside phosphorylase: PAGR_g3258.
  L-Asparagine <=> L-Aspartate. L-Asparagine + H2O <=> L-Aspartate + Ammonia (R00485, EC 3.5.1.1). Catalysed by L-asparaginase: PAGR_g1989; L-asparaginase / beta-aspartyl-peptidase: PAGR_g2863.
  Sulfate <=> Adenylyl sulfate. ATP + Sulfate <=> Diphosphate + Adenylyl sulfate (R00529, EC 2.7.7.4). Catalysed by sulfate adenylyltransferase subunit 1: PAGR_g0983; sulfate adenylyltransferase subunit 2: PAGR_g0982.
  L-Asparagine <=> L-Aspartate. ATP + L-Aspartate + L-Glutamine + H2O <=> AMP + Diphosphate + L-Asparagine + L-Glutamate (R00578, EC 6.3.5.4). Catalysed by asparagine synthase (glutamine-hydrolysing): PAGR_g1543, PAGR_g3822.
  N-Acetylornithine <=> L-Ornithine. N-Acetylornithine + H2O <=> Acetate + L-Ornithine (R00669, EC 3.5.1.16). Catalysed by acetylornithine deacetylase: PAGR_g0189, PAGR_g3348.
  Ethanol <=> Acetaldehyde. Ethanol + NADP+ <=> Acetaldehyde + NADPH + H+ (R00746, EC 1.1.1.2). Catalysed by alcohol/geraniol dehydrogenase (NADP+): PAGR_p231; alcohol dehydrogenase (NADP+): PAGR_g1035, PAGR_g4005.
  Ethanol <=> Acetaldehyde. Ethanol + NAD+ <=> Acetaldehyde + NADH + H+ (R00754, EC 1.1.1.1). Catalysed by alcohol dehydrogenase: PAGR_g1027; S-(hydroxymethyl)glutathione dehydrogenase / alcohol dehydrogenase: PAGR_g1482; acetaldehyde dehydrogenase / alcohol dehydrogenase: PAGR_g2004; alcohol dehydrogenase, propanol-preferring: PAGR_g3221.
  5-Phosphoribosylamine <=> 5-Phospho-alpha-D-ribose 1-diphosphate. 5-Phosphoribosylamine + Diphosphate + L-Glutamate <=> L-Glutamine + 5-Phospho-alpha-D-ribose 1-diphosphate + H2O (R01072, EC 2.4.2.14). Catalysed by amidophosphoribosyltransferase: PAGR_g1363.
  L-Leucine <=> 4-Methyl-2-oxopentanoate. L-Leucine + 2-Oxoglutarate <=> 4-Methyl-2-oxopentanoate + L-Glutamate (R01090, EC 2.6.1.42). Catalysed by branched-chain amino acid aminotransferase: PAGR_g0206.
  alpha-D-Glucose <=> beta-D-Glucose (R01602, EC 5.1.3.3). Catalysed by aldose 1-epimerase: PAGR_g0539, PAGR_g2958.
  beta-D-Glucose <=> beta-D-Glucose 6-phosphate. ATP + beta-D-Glucose <=> ADP + beta-D-Glucose 6-phosphate (R01600, EC 2.7.1.2). Catalysed by glucokinase: PAGR_g1281.
  beta-D-Glucose <=> beta-D-Glucose 6-phosphate. Polyphosphate + beta-D-Glucose <=> Polyphosphate + beta-D-Glucose 6-phosphate (R02187, EC 2.7.1.63). Catalysed by polyphosphate glucokinase: PAGR_p104.
  Apo-[acyl-carrier protein] <=> Acyl-carrier protein. CoA + Apo-[acyl-carrier protein] <=> Adenosine 3',5'-bisphosphate + Acyl-carrier protein (R01625, EC 2.7.8.7). Catalysed by holo-[acyl-carrier protein] synthase: PAGR_g1136.
  alpha-D-Glucose <=> alpha-D-Glucose 6-phosphate. ATP + alpha-D-Glucose <=> ADP + alpha-D-Glucose 6-phosphate (R01786, EC 2.7.1.2). Catalysed by glucokinase: PAGR_g1281.
  (S)-3-Hydroxybutanoyl-CoA <=> Acetoacetyl-CoA. (S)-3-Hydroxybutanoyl-CoA + NAD+ <=> Acetoacetyl-CoA + NADH + H+ (R01975, EC 1.1.1.35). Catalysed by 3-hydroxyacyl-CoA dehydrogenase / enoyl-CoA hydratase / 3-hydroxybutyryl-CoA epimerase: PAGR_g1334; 3-hydroxyacyl-CoA dehydrogenase / enoyl-CoA hydratase / 3-hydroxybutyryl-CoA epimerase / enoyl-CoA isomerase: PAGR_g4077.
  alpha-D-Glucose <=> alpha-D-Glucose 6-phosphate. Polyphosphate + alpha-D-Glucose <=> Polyphosphate + alpha-D-Glucose 6-phosphate (R02189, EC 2.7.1.63). Catalysed by polyphosphate glucokinase: PAGR_p104.
  N-Acetylornithine <=> N-Acetyl-L-glutamate 5-semialdehyde. N-Acetylornithine + 2-Oxoglutarate <=> N-Acetyl-L-glutamate 5-semialdehyde + L-Glutamate (R02283, EC 2.6.1.11). Catalysed by acetylornithine/N-succinyldiaminopimelate aminotransferase: PAGR_g0379.
  Bilirubin beta-diglucuronide <=> D-Urobilinogen. Bilirubin beta-diglucuronide + 2 H2O + 3 Reduced acceptor <=> D-Urobilinogen + 2 D-Glucuronate + 3 Acceptor (R04979, EC 3.2.1.31). Catalysed by beta-glucuronidase: PAGR_g2524.
  Prunasin <=> Mandelonitrile. Prunasin + H2O <=> Mandelonitrile + D-Glucose (R02558, EC 3.2.1.21). Catalysed by beta-glucosidase: PAGR_g2911.
  (R,R)-Butane-2,3-diol <=> (R)-Acetoin. (R,R)-Butane-2,3-diol + NAD+ <=> (R)-Acetoin + NADH + H+ (R02946, EC 1.1.1.4). Catalysed by meso-butanediol dehydrogenase / (S,S)-butanediol dehydrogenase / diacetyl reductase: PAGR_g2436, PAGR_p059.
  Prunasin <=> Amygdalin. Prunasin + D-Glucose <=> Amygdalin + H2O (R02985, EC 3.2.1.21). Catalysed by beta-glucosidase: PAGR_g2911.
  (S)-3-Hydroxybutanoyl-CoA <=> Crotonoyl-CoA. (S)-3-Hydroxybutanoyl-CoA <=> Crotonoyl-CoA + H2O (R03026, EC 4.2.1.17). Catalysed by 3-hydroxyacyl-CoA dehydrogenase / enoyl-CoA hydratase / 3-hydroxybutyryl-CoA epimerase: PAGR_g1334; 3-hydroxyacyl-CoA dehydrogenase / enoyl-CoA hydratase / 3-hydroxybutyryl-CoA epimerase / enoyl-CoA isomerase: PAGR_g4077.
  (S,S)-Butane-2,3-diol <=> (S)-Acetoin. (S,S)-Butane-2,3-diol + NAD+ <=> (S)-Acetoin + NADH + H+ (R03707, EC 1.1.1.76). Catalysed by meso-butanediol dehydrogenase / (S,S)-butanediol dehydrogenase / diacetyl reductase: PAGR_g2436, PAGR_p059; meso-butanediol dehydrogenase / (S,S)-butanediol dehydrogenase / diacetyl reductase: PAGR_g2360.
  5-Phosphoribosylamine <=> 5'-Phosphoribosylglycinamide. ATP + 5-Phosphoribosylamine + Glycine <=> ADP + Orthophosphate + 5'-Phosphoribosylglycinamide (R04144, EC 6.3.4.13). Catalysed by phosphoribosylamine---glycine ligase: PAGR_g4049.
  5'-Phosphoribosylglycinamide <=> 5'-Phosphoribosyl-N-formylglycinamide. 10-Formyltetrahydrofolate + 5'-Phosphoribosylglycinamide <=> Tetrahydrofolate + 5'-Phosphoribosyl-N-formylglycinamide (R04325, EC 2.1.2.2). Catalysed by phosphoribosylglycinamide formyltransferase 1: PAGR_g1195.
  5'-Phosphoribosyl-N-formylglycinamide <=> 2-(Formamido)-N1-(5'-phosphoribosyl)acetamidine. ATP + 5'-Phosphoribosyl-N-formylglycinamide + L-Glutamine + H2O <=> ADP + Orthophosphate + 2-(Formamido)-N1-(5'-phosphoribosyl)acetamidine + L-Glutamate (R04463, EC 6.3.5.3). Catalysed by phosphoribosylformylglycinamidine synthase: PAGR_g1143.
  2-(Formamido)-N1-(5'-phosphoribosyl)acetamidine <=> Aminoimidazole ribotide. ATP + 2-(Formamido)-N1-(5'-phosphoribosyl)acetamidine <=> ADP + Orthophosphate + Aminoimidazole ribotide (R04208, EC 6.3.3.1). Catalysed by phosphoribosylformylglycinamidine cyclo-ligase: PAGR_g1196.
  Aminoimidazole ribotide <=> 5-Carboxyamino-1-(5-phospho-D-ribosyl)imidazole. ATP + Aminoimidazole ribotide + HCO3- <=> ADP + Orthophosphate + 5-Carboxyamino-1-(5-phospho-D-ribosyl)imidazole (R07404, EC 6.3.4.18). Catalysed by 5-(carboxyamino)imidazole ribonucleotide synthase: PAGR_g3156.
  5-Carboxyamino-1-(5-phospho-D-ribosyl)imidazole <=> 1-(5-Phospho-D-ribosyl)-5-amino-4-imidazolecarboxylate (R07405, EC 5.4.99.18). Catalysed by 5-(carboxyamino)imidazole ribonucleotide mutase: PAGR_g3155.
  1-(5-Phospho-D-ribosyl)-5-amino-4-imidazolecarboxylate <=> 1-(5'-Phosphoribosyl)-5-amino-4-(N-succinocarboxamide)-imidazole. ATP + 1-(5-Phospho-D-ribosyl)-5-amino-4-imidazolecarboxylate + L-Aspartate <=> ADP + Orthophosphate + 1-(5'-Phosphoribosyl)-5-amino-4-(N-succinocarboxamide)-imidazole (R04591, EC 6.3.2.6). Catalysed by phosphoribosylaminoimidazole-succinocarboxamide synthase: PAGR_g1218.
  1-(5'-Phosphoribosyl)-5-amino-4-(N-succinocarboxamide)-imidazole <=> 1-(5'-Phosphoribosyl)-5-amino-4-imidazolecarboxamide. 1-(5'-Phosphoribosyl)-5-amino-4-(N-succinocarboxamide)-imidazole <=> Fumarate + 1-(5'-Phosphoribosyl)-5-amino-4-imidazolecarboxamide (R04559, EC 4.3.2.2). Catalysed by adenylosuccinate lyase: PAGR_g2633.
  1-(5'-Phosphoribosyl)-5-amino-4-imidazolecarboxamide <=> 1-(5'-Phosphoribosyl)-5-formamido-4-imidazolecarboxamide. 10-Formyltetrahydrofolate + 1-(5'-Phosphoribosyl)-5-amino-4-imidazolecarboxamide <=> Tetrahydrofolate + 1-(5'-Phosphoribosyl)-5-formamido-4-imidazolecarboxamide (R04560, EC 2.1.2.3). Catalysed by phosphoribosylaminoimidazolecarboxamide formyltransferase / IMP cyclohydrolase: PAGR_g4048.
  5'-Phosphoribosylglycinamide <=> 5'-Phosphoribosyl-N-formylglycinamide. Formate + ATP + 5'-Phosphoribosylglycinamide <=> ADP + Orthophosphate + 5'-Phosphoribosyl-N-formylglycinamide (R06974, EC 6.3.1.21). Catalysed by phosphoribosylglycinamide formyltransferase 2: PAGR_g1906.
  (2S,3S)-3-Hydroxy-2-methylbutanoyl-CoA <=> 2-Methylacetoacetyl-CoA. (2S,3S)-3-Hydroxy-2-methylbutanoyl-CoA + NAD+ <=> 2-Methylacetoacetyl-CoA + NADH + H+ (R04203, EC 1.1.1.35). Catalysed by 3-hydroxyacyl-CoA dehydrogenase / enoyl-CoA hydratase / 3-hydroxybutyryl-CoA epimerase: PAGR_g1334; 3-hydroxyacyl-CoA dehydrogenase / enoyl-CoA hydratase / 3-hydroxybutyryl-CoA epimerase / enoyl-CoA isomerase: PAGR_g4077.
  (2S,3S)-3-Hydroxy-2-methylbutanoyl-CoA <=> 2-Methylbut-2-enoyl-CoA. (2S,3S)-3-Hydroxy-2-methylbutanoyl-CoA <=> 2-Methylbut-2-enoyl-CoA + H2O (R04204, EC 4.2.1.17). Catalysed by 3-hydroxyacyl-CoA dehydrogenase / enoyl-CoA hydratase / 3-hydroxybutyryl-CoA epimerase: PAGR_g1334; 3-hydroxyacyl-CoA dehydrogenase / enoyl-CoA hydratase / 3-hydroxybutyryl-CoA epimerase / enoyl-CoA isomerase: PAGR_g4077.
  2-Octaprenyl-6-methoxy-1,4-benzoquinone <=> 2-Octaprenyl-3-methyl-6-methoxy-1,4-benzoquinone. 2-Octaprenyl-6-methoxy-1,4-benzoquinone + S-Adenosyl-L-methionine <=> 2-Octaprenyl-3-methyl-6-methoxy-1,4-benzoquinone + S-Adenosyl-L-homocysteine (R04990). Catalysed by demethylmenaquinone methyltransferase / 2-methoxy-6-polyprenyl-1,4-benzoquinol methylase: PAGR_g4088.
  2-Octaprenyl-3-methyl-5-hydroxy-6-methoxy-1,4-benzoquinone <=> Ubiquinone-8. 2-Octaprenyl-3-methyl-5-hydroxy-6-methoxy-1,4-benzoquinone + S-Adenosyl-L-methionine <=> Ubiquinone-8 + S-Adenosyl-L-homocysteine (R05614, EC 2.1.1.64). Catalysed by 2-polyprenyl-6-hydroxyphenyl methylase / 3-demethylubiquinone-9 3-methyltransferase: PAGR_g1413.
  Ethanol <=> Acetaldehyde. Ethanol + Ubiquinone <=> Acetaldehyde + Ubiquinol (R09479, EC 1.1.5.5). Catalysed by alcohol dehydrogenase (quinone), cytochrome c subunit: PAGR_g3972.
  meso-2,3-Butanediol <=> (R)-Acetoin. meso-2,3-Butanediol + NAD+ <=> (R)-Acetoin + NADH + H+ (R10505, EC 1.1.1.-). Catalysed by meso-butanediol dehydrogenase / (S,S)-butanediol dehydrogenase / diacetyl reductase: PAGR_g2436, PAGR_p059; meso-butanediol dehydrogenase / (S,S)-butanediol dehydrogenase / diacetyl reductase: PAGR_g2360.
  Links Sinigrin and Sinigrin-6-phosphate. Sinigrin + Protein N(pi)-phospho-L-histidine <=> Sinigrin-6-phosphate + Protein histidine (R13791, EC 2.7.1.-). Catalysed by beta-glucoside PTS system EIICBA component: PAGR_g2576.
  UDP-glucose <=> D-Glucose 1-phosphate. UTP + D-Glucose 1-phosphate <=> Diphosphate + UDP-glucose (R00289, EC 2.7.7.9). Catalysed by UTP--glucose-1-phosphate uridylyltransferase: PAGR_g1535, PAGR_g1999.
  D-Fructose <=> D-Fructose 6-phosphate. ATP + D-Fructose <=> ADP + D-Fructose 6-phosphate (R00760, EC 2.7.1.4). Catalysed by fructokinase: PAGR_g3256, PAGR_g3946.
  Sucrose <=> D-Fructose. Sucrose + H2O <=> D-Fructose + D-Glucose (R00801, EC 3.2.1.20, 3.2.1.26). Catalysed by alpha-glucosidase: PAGR_g0771; beta-fructofuranosidase: PAGR_g3941.
  UDP-glucose <=> alpha,alpha'-Trehalose 6-phosphate. UDP-glucose + alpha-D-Glucose 6-phosphate <=> UDP + alpha,alpha'-Trehalose 6-phosphate (R02737, EC 2.4.1.15). Catalysed by trehalose 6-phosphate synthase: PAGR_g1861.
  alpha,alpha'-Trehalose 6-phosphate <=> alpha,alpha-Trehalose. alpha,alpha'-Trehalose 6-phosphate + H2O <=> alpha,alpha-Trehalose + Orthophosphate (R02778, EC 3.1.3.12). Catalysed by trehalose 6-phosphate phosphatase: PAGR_g1860.
  Prephytoene diphosphate <=> all-trans-Phytoene + Diphosphate (R07270, EC 2.5.1.32). Catalysed by 15-cis-phytoene synthase: PAGR_p230.
  Enzyme N6-(dihydrolipoyl)lysine + NAD+ <=> Enzyme N6-(lipoyl)lysine + NADH + H+ (R07618, EC 1.8.1.4). Catalysed by dihydrolipoyl dehydrogenase: PAGR_g3453.
  Sinigrin-6-phosphate + H2O <=> Allyl isothiocyanate + Sulfate + D-Glucose 6-phosphate (R13792, EC 3.2.1.86). Catalysed by 6-phospho-beta-glucosidase: PAGR_g0028, PAGR_g0897, PAGR_g2577, PAGR_g3273, PAGR_p034.

Other genes on the map
  PAGR_g0339: thiosulfate sulfurtransferase GlpE [K02439; EC 2.8.1.1]
  PAGR_g2666: fatty acid/phospholipid synthesis protein PlsX [K03621; EC 2.3.1.274]
  PAGR_g3711: sterol-binding protein YhbT [K24843]

Modules complete in this genome
  Valine/isoleucine biosynthesis, pyruvate => valine / 2-oxobutanoate => isoleucine (M00019)
  Cysteine biosynthesis, serine => cysteine (M00021)
  Shikimate pathway, phosphoenolpyruvate + erythrose-4P => chorismate (M00022)
  Tryptophan biosynthesis, chorismate => tryptophan (M00023)
  Phenylalanine biosynthesis, chorismate => phenylpyruvate => phenylalanine (M00024)
  Riboflavin biosynthesis, plants and bacteria, GTP => riboflavin/FMN/FAD (M00125)
  C10-C20 isoprenoid biosynthesis, bacteria (M00364)
  Histidine biosynthesis, PRPP => histidine (M00026)
  Glyoxylate cycle (M00012)
  Ubiquinone biosynthesis, prokaryotes, chorismate (+ polyprenyl-PP) => ubiquinol (M00117)
  Pantothenate biosynthesis, valine/L-aspartate => pantothenate (M00119)
  Threonine biosynthesis, aspartate => homoserine => threonine (M00018)
  Heme biosynthesis, plants and bacteria, glutamate => heme (M00121)
  C5 isoprenoid biosynthesis, non-mevalonate pathway (M00096)
  Lycopene biosynthesis, geranylgeranyl-PP => lycopene (M00097)
  Trehalose biosynthesis, D-glucose-1P => trehalose (M00565)
  Leucine biosynthesis, 2-oxoisovalerate => 2-oxoisocaproate (M00432)
  Siroheme biosynthesis, glutamyl-tRNA => siroheme (M00846)
  dTDP-L-Rha biosynthesis, Glc-1P => dTDP-L-Rha (M00793)
  Aerobactin biosynthesis, lysine => aerobactin (M00918)
  Ubiquinone biosynthesis, O2-independent, prokaryotes, chorismate (+ polyprenyl-PP) => ubiquinol (M00989)
  Zeaxanthin biosynthesis, lycopene => beta-carotene => zeaxanthin (M01045)

Related pathways
  Glycolysis / Gluconeogenesis; Citrate cycle (TCA cycle); Pentose phosphate pathway; Ascorbate and aldarate metabolism; Mycolic acid biosynthesis; Ubiquinone and other terpenoid-quinone biosynthesis; Arginine biosynthesis; Purine metabolism; Alanine, aspartate and glutamate metabolism; Glycine, serine and threonine metabolism; Monobactam biosynthesis; Cysteine and methionine metabolism; Valine, leucine and isoleucine degradation; Valine, leucine and isoleucine biosynthesis; Lysine biosynthesis; Carbapenem biosynthesis; Histidine metabolism; Tryptophan metabolism; Phenylalanine, tyrosine and tryptophan biosynthesis; Novobiocin biosynthesis; Phosphonate and phosphinate metabolism; Cyanoamino acid metabolism; Starch and sucrose metabolism; Streptomycin biosynthesis; Polyketide sugar unit biosynthesis; Acarbose and validamycin biosynthesis; Glycerolipid metabolism; Glycerophospholipid metabolism; alpha-Linolenic acid metabolism; Glyoxylate and dicarboxylate metabolism; Butanoate metabolism; Riboflavin metabolism; Pantothenate and CoA biosynthesis; Porphyrin metabolism; Terpenoid backbone biosynthesis; Carotenoid biosynthesis; Biosynthesis of various siderophores; Biosynthesis of various antibiotics; Biosynthesis of various plant secondary metabolites
